One subsystem of Opt224308_1_SEED_model (taylor-oconnell/gapfilling_metabolic_networks), a genome-scale metabolic model of Bacillus subtilis subsp. subtilis str. 168: 6 reactions and 5 genes.
The model file names no subsystems; reactions are grouped by the subsystem or pathway that their identifiers have in BiGG, VMH, KEGG or MetaCyc, so a group may be only a fragment of its pathway.

reaction | equation | compartment | EC | gene rule | PMID
sn-Glycero-3-phosphocholine glycerophosphohydrolase | Glycerophosphocholine + H2O ⇌ Glycerol-3-phosphate + Choline | cytosol | 3.1.4.2 | 0000000.0.peg.214 or 0000000.0.peg.962 | -
sn-Glycerol-3-phosphate:NADP+ 2-oxidoreductase | NADP + Glycerol-3-phosphate ⇌ H+ + Glycerone-phosphate + NADPH | cytosol | 1.1.1.261 | 0000000.0.peg.2287 | -
sn-Glycerol-3-phosphate:(acceptor) 2-oxidoreductase | FAD + Glycerol-3-phosphate ⇌ FADH2 + Glycerone-phosphate | cytosol | 1.1.99.5 | 0000000.0.peg.930 | -
sn-Glycerol-3-phosphate:NAD+ 2-oxidoreductase | Glycerol-3-phosphate + NAD ⇌ H+ + NADH + Glycerone-phosphate | cytosol | 1.1.1.8 | 0000000.0.peg.2287 | -
sn-Glycero-3-phosphoethanolamine glycerophosphohydrolase | H2O + Glycerophosphoethanolamine ⇌ Aminoethanol + Glycerol-3-phosphate | cytosol | 3.1.4.2 | 0000000.0.peg.214 or 0000000.0.peg.962 | -
CTP:sn-glycerol-3-phosphate cytidylyltransferase | Glycerol-3-phosphate + CTP ⇌ PPi + CDPglycerol | cytosol | 2.7.7.39 | 0000000.0.peg.3581 | -

Genes: 0000000.0.peg.214, 0000000.0.peg.962, 0000000.0.peg.2287, 0000000.0.peg.930, 0000000.0.peg.3581

Subsystem: Glycerophospholipid metabolism